One subsystem of 1382923.3 (emmamglass/PATHGENN), a genome-scale metabolic model of Helicobacter pylori oki154: 6 reactions and 8 genes.
The model file names no subsystems; reactions are grouped by the subsystem or pathway that their identifiers have in BiGG, VMH, KEGG or MetaCyc, so a group may be only a fragment of its pathway.
Gene identifiers with a prefix, such as lok:Loa_02491, appear to be sequence matches in KEGG and can belong to other species.

reaction | equation | compartment | EC | gene rule | PMID
ATP:propanoate adenyltransferase | Propionate + ATP => Propionyladenylate + PPi | cytosol | 6.2.1.1, 6.2.1.17 | lok:Loa_02491 | -
Propionyladenylate:Coa Propionyltransferase | CoA + Propionyladenylate <=> AMP + H+ + Propionyl-CoA | cytosol | 6.2.1.1, 6.2.1.17 | lok:Loa_02491 | -
2-oxobutanoate:ferredoxin 2-oxidoreductase (CoA-propanoylating) | 2-Oxobutyrate + CoA + 2 Oxidizedferredoxin <=> CO2 + H+ + Propionyl-CoA + 2 Reducedferredoxin | cytosol | 1.2.7.1, 1.2.7.2 | hpye:HPOKI154_05525 or hpye:HPOKI154_05530 or heg:HPGAM_05710 or hhp:HPSH112_05500 | -
PTAALT-RXN | Phosphate + Propionyl-CoA <=> Propionyl phosphate + CoA | cytosol | 2.3.1.-, 2.3.1.222, 2.3.1.8 | hpye:HPOKI154_04605 | -
ATP:propanoate phosphotransferase | ATP + Propionate <=> ADP + Propionyl phosphate | cytosol | 2.7.2.1, 2.7.2.15 | hpye:HPOKI154_04600 | -
2-Methylisocitrate Dehydratase | cis-2-Methylaconitate + H2O <=> Methylisocitrate | cytosol | 4.2.1.99 | hpye:HPOKI154_03965 | -

Genes: lok:Loa_02491, hpye:HPOKI154_05525, hpye:HPOKI154_05530, heg:HPGAM_05710, hhp:HPSH112_05500, hpye:HPOKI154_03965, hpye:HPOKI154_04605, hpye:HPOKI154_04600

Subsystem: Propanoate metabolism